dTDP-D-desosamine biosynthesis in an organism or community that the file does not name
Subsystem of IAI1 (PaulineGHG/aucomana), a genome-scale metabolic model of an organism or community that the file does not name. It holds 3 reactions and 4 genes.

reaction | equation | compartment | EC | gene rule | PMID
2.6.1.33-RXN: dTDP-4-amino-4,6-dideoxy-D-glucose:2-oxoglutarate aminotransferase | 2-oxoglutarate + dTDP-viosamine <-> dTDP-4-dehydro-6-deoxy-α-D-glucopyranose + L-glutamate | cytosol | - | ECIAI1_3978 | -
DTDPGLUCOSEPP-RXN: glucose-1-phosphate thymidylyltransferase | dTTP + H+ + α-D-glucopyranose 1-phosphate -> dTDP-α-D-glucose + diphosphate | cytosol | - | (ECIAI1_3976) or (ECIAI1_0361) | -
DTDPGLUCDEHYDRAT-RXN: dTDP-glucose 4,6-dehydratase | dTDP-α-D-glucose -> H2O + dTDP-4-dehydro-6-deoxy-α-D-glucopyranose | cytosol | - | ECIAI1_3975 | -

Genes: ECIAI1_3978, ECIAI1_3975, ECIAI1_3976, ECIAI1_0361